One subsystem of AGORA2 Escherichia coli KTE214, a genome-scale metabolic model of Escherichia coli KTE214, version 2.01: 30 reactions and 44 genes.

- L-homoserine + Succinyl-CoA -> CoA + O-Succinyl-L-homoserine in the cytosol. homoserine O-succinyltransferase (EC 2.3.1.46), encoded by 1181760.3.433.peg. MetaNetX MNXR3051.
- L-cysteine + O-Succinyl-L-homoserine <-> L-cystathionine + H+ + Succinate in the cytosol. O-succinylhomoserine lyase reversible (EC 4.2.99.9), encoded by WP_000197205.1 or A173_RS22945. MetaNetX MNXR15065.
- L-cystathionine + H2O -> L-homocysteine + Ammonium + Pyruvate in the cytosol. cystathionine b-lyase (EC 4.4.1.8), encoded by 1181760.3.4470_18.peg. MetaNetX MNXR93712.
- S-Adenosyl-L-homocysteine + H2O <-> Adenosine + L-homocysteine in the cytosol. Adenosylhomocysteinase (EC 3.3.1.1), encoded by WP_000891621.1 or A173_RS23505 or WP_001007140.1. MetaNetX MNXR578.
- L-homocysteine + L-serine -> L-cystathionine + H2O in the cytosol. Cystathionine Beta-Synthase (EC 4.2.1.22), encoded by 1181760.3.3782_5.peg or 1181760.3.3788_5.peg. Rhea 10115; KEGG R01290; MetaNetX MNXR97019.
- 5-Methyltetrahydrofolate + L-homocysteine -> H+ + L-methionine + 5,6,7,8-Tetrahydrofolate in the cytosol. Methionine Synthase (EC 2.1.1.13), encoded by 1181760.3.438.peg. Rhea 11175; KEGG R00946; MetaNetX MNXR101481.
- ATP + H2O + L-methionine -> S-Adenosyl-L-methionine + phosphate + Diphosphate in the cytosol. Methionine Adenosyltransferase (EC 2.5.1.6), encoded by A173_RS04680. Rhea 21083; KEGG R00177; MetaNetX MNXR101407.
- 5 Methyltetrahydropteroyltri L glutamate + S-Adenosyl-L-homocysteine + H+ <-> S-Adenosyl-L-methionine + Tetrahydropteroyltri L glutamate in the cytosol. Methyltransferase (EC 2.1.1.-), encoded by WP_000153937.1 or A173_RS23570. MetaNetX MNXR29256.
- S-Adenosyl-L-methionine + (S)-Coclaurine <-> S-Adenosyl-L-homocysteine + H+ + (S)-N-Methylcoclaurine in the cytosol. S-adenosyl-L-methionine:(S)-coclaurine-N-methyltransferase, encoded by A173_RS11800 or WP_001286540.1.
- S-Adenosyl-L-homocysteine + H2O <-> Adenine + S-Ribosyl-L-homocysteine in the cytosol. S-adenosylhomocysteine nucleosidase reversible (EC 3.2.2.9), encoded by A173_RS19135 and A173_RS19135. MetaNetX MNXR579.
- S-Ribosyl-L-homocysteine -> 4,5-dihydroxy-2,3-pentanedione + L-homocysteine in the cytosol. S-ribosylhomocysteine cleavage enzyme (EC 4.4.1.21), encoded by WP_001130208.1 or A173_RS05940. MetaNetX MNXR4623.
- 5 Methyltetrahydropteroyltri L glutamate + L-homocysteine -> L-methionine + Tetrahydropteroyltri L glutamate in the cytosol. 5 methyltetrahydropteroyltriglutamate homocysteine S methyltransferase (EC 2.1.1.14), encoded by 1181760.3.227_18.peg. MetaNetX MNXR7613.
- H2O + L-methionine -> 2-Oxobutanoate + Methanethiol + Ammonium in the cytosol. methionine g lyase (EC 4.4.1.11), encoded by A173_RS09575. MetaNetX MNXR83302.
- H2O + O-Succinyl-L-homoserine <-> 2-Oxobutanoate + H+ + Ammonium + Succinate in the cytosol. O-succinylhomoserine lyase (elimination), reversible (EC 4.2.99.9), encoded by A173_RS22945 or WP_000197205.1. MetaNetX MNXR84197.
- L-methionine <-> 2-Aminobut-2-enoate + Methanethiol in the cytosol. L-methionine methanethiol-lyase, encoded by A173_RS09575.
- L-Methionine Sulfoxide + Reduced thioredoxin <-> H2O + L-methionine + Oxidized thioredoxin in the cytosol. L-methionine-S-oxide reductase, reversible (EC 1.8.4.13, 1.8.4.14), encoded by A173_RS21075. MetaNetX MNXR83306.
- O-Acetyl-L-serine + Reduced thioredoxin + thiosulfate(2-) <-> Acetate + L-cysteine + H+ + Sulfite + Oxidized thioredoxin in the cytosol. cysteine synthase (Thiosulfate) (EC 2.5.1.47), encoded by A173_RS06990. MetaNetX MNXR82091.
- L-cysteine + H2O -> Hydrogen sulfide + Ammonium + Pyruvate in the cytosol. Cysteine Desulfhydrase (EC 4.4.1.1), encoded by A173_RS03880 or WP_001314161.1. MetaNetX MNXR82085.
- O-Acetyl-L-serine + Hydrogen sulfide -> Acetate + L-cysteine + H+ in the cytosol. cysteine synthase (EC 2.5.1.47), encoded by 1181760.3.3782_5.peg or 1181760.3.3788_5.peg. MetaNetX MNXR30965.
- 2-Oxoglutarate + L-cysteine <-> L-glutamate + 3-mercaptopyruvate in the cytosol. Cysteine Transaminase (EC 2.6.1.1, 2.6.1.3), encoded by WP_000612049.1. KEGG R00896; MetaNetX MNXR96990.
- 2-keto-4-methylthiobutyrate + L-glutamate -> 2-Oxoglutarate + L-methionine in the cytosol. 2-keto-4-methylthiobutyrate transamination (EC 2.6.1.5, 2.6.1.57), encoded by A173_RS17010. KEGG R07396; MetaNetX MNXR95923.
- 3-mercaptopyruvate + Sulfite -> Pyruvate + thiosulfate(2-) in the cytosol. 3-Mercaptopyruvate:Cyanide Sulfurtransferase (EC 2.8.1.2), encoded by A173_RS16260 or WP_000951218.1. Rhea 21743; KEGG R03105.
- 3-Sulfolactate <-> H+ + Pyruvate + Sulfite in the cytosol. 3-sulfolactate bisulfite-lyase, encoded by WP_001237802.1 or A173_RS11065.
- 3-Mercaptolactate + NAD+ <-> H+ + 3-mercaptopyruvate + NADH in the cytosol. 3-Mercaptolactate:NAD+ Oxidoreductase (EC 1.1.1.27), encoded by A173_RS20625 or A173_RS00860. MetaNetX MNXR69411.
- hydrogen cyanide + 3-mercaptopyruvate -> H+ + Pyruvate + thiocyanate in the cytosol. 3-Mercaptopyruvate Sulfurtransferase (EC 2.8.1.2), encoded by WP_000951218.1 or A173_RS16260. KEGG R03106; MetaNetX MNXR101422.
- O-Acetyl-L-homoserine + L-cysteine -> Acetate + L-cystathionine + H+ in the cytosol. O-Acetyl-L-homoserine succinate-lyase (adding cysteine) (EC 2.5.1.48), encoded by 1181760.3.359.peg. MetaNetX MNXR79604.
- 3 S-Adenosyl-L-methionine <-> 3 5-Methylthioadenosine + 4 H+ + Nicotianamine in the cytosol. S-adenosyl-L-methionine:S-adenosyl-L-methionine 3-amino-3-carboxypropyltransferase, encoded by A173_RS06990.
- Phosphoadenosine phosphosulfate + Reduced thioredoxin -> 2 H+ + adenosine 3,5-bismonophosphate(4-) + Sulfite + Oxidized thioredoxin in the cytosol. RE3009C, encoded by (A173_RS05590 and unknown gene) or (WP_000534660.1 or WP_000526509.1 or WP_000213028.1). MetaNetX MNXR83571.
- Acetyl-CoA + L-serine -> O-Acetyl-L-serine + CoA in the cytosol. Serine acetyltransferase (EC 2.3.1.30), encoded by 1181760.3.1431_4.peg or 1181760.3.5111_1.peg. MetaNetX MNXR4808.
- L-serine -> Ammonium + Pyruvate in the cytosol. L-Serine Ammonia-Lyase Ec:4.3.1.17, encoded by WP_000624295.1 or WP_000622140.1 or ((A173_RS05415 or A173_RS03305 or A173_RS10075) and (A173_RS05415 or A173_RS03305 or A173_RS10075)). MetaNetX MNXR84190.

Genes: WP_000153937.1, A173_RS23570, WP_000891621.1, A173_RS23505, WP_001007140.1, A173_RS19135, A173_RS11800, WP_001286540.1, A173_RS06990, A173_RS03880, WP_001314161.1, 1181760.3.3782_5.peg, 1181760.3.3788_5.peg, WP_000612049.1, 1181760.3.4470_18.peg, A173_RS16260, WP_000951218.1, 1181760.3.433.peg, A173_RS20625, A173_RS00860, A173_RS04680, 1181760.3.359.peg, A173_RS09575, 1181760.3.438.peg, A173_RS21075, 1181760.3.227_18.peg, A173_RS05590, WP_000534660.1, WP_000526509.1, WP_000213028.1, WP_001130208.1, A173_RS05940, 1181760.3.1431_4.peg, 1181760.3.5111_1.peg, WP_000197205.1, A173_RS22945, WP_001237802.1, A173_RS11065, A173_RS17010, WP_000624295.1, WP_000622140.1, A173_RS05415, A173_RS03305, A173_RS10075

Subsystem: Methionine and cysteine metabolism